SRR9206344.asm1 (Gibbons-Lab/2021_microbiome_course_data): Folate Metabolism
Organism: an organism or community that the file does not name
16 reactions and 15 genes.
The model file names no subsystems; reactions are grouped by the subsystem or pathway that their identifiers have in BiGG, VMH, KEGG or MetaCyc, so a group may be only a fragment of its pathway.

reaction | equation | compartment | EC | gene rule | PMID
Alkaline phosphatase  Dihydroneopterin | 2-Amino-4-hydroxy-6-(erythro-1,2,3-trihydroxypropyl)dihydropteridine triphosphate + 3 H2O => Dihydroneopterin + 2 H+ + 3 Phosphate | cytosol | 3.1.3.1 | k141_25_8 or k141_67_44 | -
Folate reductase | Folate + NADPH + H+ => 7,8-Dihydrofolate + NADP+ | cytosol | 1.5.1.3 | k141_1_100 | -
Formimidoyltransferase cyclodeaminase reversible | 5-Formiminotetrahydrofolate + 2 H+ => 5,10-Methenyltetrahydrofolate + Ammonium | cytosol | 4.3.1.4 | k141_31_13 | -
Methenyltetrahydrofolate cyclohydrolase | H2O + 5,10-Methenyltetrahydrofolate <=> 10-Formyltetrahydrofolate + H+ | cytosol | 1.5.1.15, 3.5.4.9 | k141_17_22 | -
Methenyltetrahydrofolate cyclohydrolase | H2O + 5,10-Methenyltetrahydrofolate => 10-Formyltetrahydrofolate + H+ | cytosol | 1.5.1.15, 3.5.4.9 | k141_17_22 | -
Methylenetetrahydrofolate dehydrogenase (NADP) | 5,10-Methylenetetrahydrofolate + NADP+ <=> 5,10-Methenyltetrahydrofolate + NADPH | cytosol | 1.5.1.5 | k141_17_22 | -
Tetrahydrofolate aminomethyltransferase | H2O + 5,10-Methenyltetrahydrofolate => 5-Formyltetrahydrofolate + H+ | cytosol | 2.1.2.10 | k141_31_58 | -
Aminomethyltransferase | 5-Formyltetrahydrofolate + H+ => H2O + 5,10-Methenyltetrahydrofolate | cytosol | 2.1.2.10 | k141_1_175 | -
5-Formyltetrahydrofolate | 5-Formyltetrahydrofolate + L-Glutamate => N-Formyl-L-glutamate + 5,6,7,8-Tetrahydrofolate | cytosol | 2.1.2.5 | k141_31_13 | -
Formate-tetrahydrofolate ligase | ATP + Formate + 5,6,7,8-Tetrahydrofolate => 10-Formyltetrahydrofolate + ADP + Phosphate | cytosol | 6.3.4.3 | k141_17_22 | -
Glycine Cleavage System | Glycine + NAD+ + 5,6,7,8-Tetrahydrofolate => CO2 + 5,10-Methylenetetrahydrofolate + NADH + Ammonium | cytosol | 1.4.4.2, 1.8.1.4, 2.1.2.10 | k141_48_323 or (k141_1_175 and k141_42_172 and k141_48_262) or (k141_1_175 and k141_42_172 and k141_48_262 and k141_48_323) | -
Methylenetetrahydrofolate dehydrogenase  NAD | 5,10-Methylenetetrahydrofolate + NAD+ => 5,10-Methenyltetrahydrofolate + NADH | cytosol | 1.5.1.15 | k141_17_22 | -
5 10 methylenetetrahydrofolatereductase  NADPH | 2 H+ + 5,10-Methylenetetrahydrofolate + NADPH => 5-Methyltetrahydrofolate + NADP+ | cytosol | 1.5.1.20 | k141_63_46 or k141_63_47 | -
Glycolaldehyde dehydrogenase | Glycolaldehyde + H2O + NAD+ => Glycolate + 2 H+ + NADH | cytosol | 1.2.1.21 | - | -
2-amino-4-hydroxy-6-hydroxymethyldihydropteridine diphosphokinase | 2 Amino 4 hydroxy 6 hydroxymethyl 7 8 dihydropteridine + ATP => 2 Amino 4 hydroxy 6 hydroxymethyl 7 8 dihydropteridine diphosphate + AMP + H+ | cytosol | - | k141_29_100 or k141_29_28 | -
Dihydropteroate synthase | 2 Amino 4 hydroxy 6 hydroxymethyl 7 8 dihydropteridine diphosphate + 4-Aminobenzoate => Dihydropteroate + Diphosphate | cytosol | 2.5.1.15 | k141_65_99 | -